Organism: Pseudomonas aeruginosa
Category: Metabolite Pathway / Metabolic
Propagated by homology from SMP0001281

Reactions and transport
1. Dihydroxyacetone phosphate + Hydrogen Ion + NADPH => NADP + Glycerol 3-phosphate; catalysed by glycerol-3-phosphate dehydrogenase (aerobic); EC 1.1.1.94
2. CDP-DG(16:1(9Z)/16:1(9Z)) + Glycerol 3-phosphate => Cytidine monophosphate + PGP(16:1(9Z)/16:1(9Z)) + Hydrogen Ion; EC 2.7.8.5
3. PGP(16:1(9Z)/16:1(9Z)) + Water => PG(16:1(9Z)/16:1(9Z)) + Phosphate; catalysed by phosphatidylglycerophosphatase
4. PG(16:0/16:0) + PG(16:1(9Z)/16:1(9Z)) => Glycerol + CL(16:0/16:0/16:1(9Z)/16:1(9Z)); catalysed by cardiolipin synthase (clsA); EC 2.7.8.-
5. acyl-[acp] + Glycerol 3-phosphate => a holo-[acyl-carrier protein] + LPA(16:0/0:0); catalysed by Glycerol-3-phosphate acyltransferase (plsB); EC 2.3.1.15
6. LPA(16:0/0:0) + acyl-[acp] => a holo-[acyl-carrier protein] + PA(16:0/16:0); EC 2.3.1.51
7. Cytidine triphosphate + Hydrogen Ion + PA(16:0/16:0) => Pyrophosphate + CDP-DG(16:0/16:0)
8. L-Serine + CDP-DG(16:0/16:0) => Cytidine monophosphate + Hydrogen Ion + PS(16:0/16:0)
9. Hydrogen Ion + PS(16:0/16:0) => PE(16:0/16:0) + Carbon dioxide; catalysed by Phosphatidylserine decarboxylase proenzyme (psd)
10. PE(16:0/16:0) + PG(16:1(9Z)/16:1(9Z)) => Ethanolamine + CL(16:0/16:0/16:1(9Z)/16:1(9Z))
11. Palmityl-CoA + LPA(16:0/0:0) => Coenzyme A + PA(16:0/16:0)
12. Palmityl-CoA + Glycerol 3-phosphate => Coenzyme A + LPA(16:0/0:0); catalysed by Glycerol-3-phosphate acyltransferase (plsB)

Linked pathways
Glycolysis and Pyruvate Dehydrogenase (SMP0000807) via Dihydroxyacetone phosphate

Proteins
Cardiolipin synthase A (clsA, B7V5T6); acyl-[acp]; Phosphatidylserine decarboxylase proenzyme (psd, A6VD70); Glycerol-3-phosphate acyltransferase (plsB, B7V2U0)

Metabolites
CDP-DG(16:0/16:0); CDP-DG(16:1(9Z)/16:1(9Z)); CL(16:0/16:0/16:1(9Z)/16:1(9Z)); Carbon dioxide; Coenzyme A; Cytidine monophosphate; Cytidine triphosphate; Dihydroxyacetone phosphate; Ethanolamine; Glycerol; Glycerol 3-phosphate; Hydrogen Ion; L-Serine; LPA(16:0/0:0); NADP; NADPH; PA(16:0/16:0); PE(16:0/16:0); PG(16:0/16:0); PG(16:1(9Z)/16:1(9Z)); PGP(16:1(9Z)/16:1(9Z)); PS(16:0/16:0); Palmityl-CoA; Phosphate; Pyrophosphate; Water; a holo-[acyl-carrier protein]

Description
Phospholipids are membrane components in P. aeruginosa. All phospholipids contain sn-glycerol-3-phosphate esterified with fatty acids at the sn-1 and sn-2 positions. The reaction starts from a glycerone phosphate (dihydroxyacetone phosphate) produced in glycolysis. The glycerone phosphate is transformed into an sn-glycerol 3-phosphate (glycerol 3 phosphate) by NADPH-driven glycerol-3-phosphate dehydrogenase. sn-Glycerol 3-phosphate is transformed to a 1-acyl-sn-glycerol 3-phosphate (lysophosphatidic acid). This can be achieved by an sn-glycerol-3-phosphate acyltransferase that interacts either with a long-chain acyl-CoA or with an acyl-[acp]. The 1-acyl-sn-glycerol 3-phosphate is transformed into a 1,2-diacyl-sn-glycerol 3-phosphate (phosphatidic acid) through a 1-acylglycerol-3-phosphate O-acyltransferase. This compound is then converted into a CPD-diacylglycerol through a CTP phosphatidate cytididyltransferase. CPD-diacylglycerol can be transformed either into an L-1-phosphatidylserine or an L-1-phosphatidylglycerol-phosphate through a phosphatidylserine synthase or a phosphatidylglycerophosphate synthase, respectively. The L-1-phosphatidylserine transforms into L-1-phosphatidylethanolamine through a phosphatidylserine decarboxylase. On the other hand, L-1-phosphatidylglycerol-phosphate gets transformed into an L-1-phosphatidyl-glycerol through a phosphatidylglycerophosphatase. These 2 products combine to produce a cardiolipin and an ethanolamine. The L-1 phosphatidyl-glycerol can also interact with cardiolipin synthase resulting in a glycerol and a cardiolipin.

References
PMID 17038190, PMID 28767643, PMID 8654980, PMID 10984043, PMID 19047519

Pathway: Phospholipid Biosynthesis CL(16:0/16:0/16:1(9Z)/16:1(9Z)) (SMP0121592, PW122900)